CC (cumbof/muODE): L-glutamate degradation II
Organism: an organism or community that the file does not name
8 reactions and 5 genes.

- 2-Oxoglutarate + L-Aspartate <-> L-Glutamate + Oxaloacetate in the cytosol. L-Aspartate:2-oxoglutarate aminotransferase (EC 2.6.1.1, 2.6.1.57, 2.6.1.27), encoded by CP102277_1_1077 or CP102277_1_1324.
- 2-Oxoglutarate + L-Phenylalanine <-> L-Glutamate + Phenylpyruvate in the cytosol. L-Phenylalanine:2-oxoglutarate aminotransferase (EC 2.6.1.1, 2.6.1.57, 2.6.1.27), encoded by CP102277_1_1077 or CP102277_1_1324.
- 2-Oxoglutarate + L-Tyrosine <-> L-Glutamate + p-hydroxyphenylpyruvate in the cytosol. L-Tyrosine:2-oxoglutarate aminotransferase (EC 2.6.1.1, 2.6.1.57, 2.6.1.27), encoded by CP102277_1_1077 or CP102277_1_1324.
- 2-Oxoglutarate + L-Cysteine <-> L-Glutamate + Mercaptopyruvate in the cytosol. L-Cysteine:2-oxoglutarate aminotransferase (EC 2.6.1.1, 2.6.1.57, 2.6.1.27), encoded by CP102277_1_1077 or CP102277_1_1324.
- 2-Oxoglutarate + L-Cysteate <-> L-Glutamate + 3-Sulfopyruvate in the cytosol. L-Cysteate:2-oxoglutarate aminotransferase (EC 2.6.1.1, 2.6.1.57, 2.6.1.27), encoded by CP102277_1_1077 or CP102277_1_1324.
- 2-Oxoglutarate + 3-Sulfinoalanine <-> L-Glutamate + 3-Sulfinopyruvate in the cytosol. 3-Sulfino-L-alanine:2-oxoglutarate aminotransferase (EC 2.6.1.1, 2.6.1.57, 2.6.1.27), encoded by CP102277_1_1077 or CP102277_1_1324.
- 2-Oxoglutarate + (2S,4R)-2-amino-4-hydroxypentanedioate <-> L-Glutamate + (2R)-2-hydroxy-4-oxopentanedioate in the cytosol. L-erythro-4-Hydroxyglutamate:2-oxoglutarate aminotransferase (EC 2.6.1.1, 2.6.1.57, 2.6.1.27), encoded by CP102277_1_1077 or CP102277_1_1324.
- L-Aspartate -> NH3 + Fumarate in the cytosol. L-Aspartate ammonia-lyase (EC 4.3.1.1), encoded by CP102277_1_633 or CP102277_1_1824 or CP102277_1_2521.

Genes: CP102277_1_1077, CP102277_1_1324, CP102277_1_633, CP102277_1_1824, CP102277_1_2521